One subsystem of AGORA2 Escherichia coli LCT EC59, a genome-scale metabolic model of Escherichia coli LCT EC59, version 2.01: 4 reactions and 6 genes.

reaction | equation | compartment | EC | gene rule | PMID
N-Methyl-2-oxoglutaramate methylamidohydrolase | H2O + N-Methyl-2-oxoglutaramate ⇌ 2-Oxoglutarate + methylammonium | cytosol | - | WP_001297937.1 or D836_RS0110620 | -
Octopamine hydro-lyase (deaminating) | p-Hydroxyphenylethanolamine ⇌ (4-hydroxyphenyl)acetaldehyde + Ammonium | cytosol | - | D836_RS0102340 or WP_001529341.1 | -
NADH:trimethylamine-N-oxide oxidoreductase, irreversible | FAD + H2O + trimethylamine → FADH2 + H+ + Trimethylamine N-oxide | cytosol | - | D836_RS0121565 or D836_RS0118760 | -
NADH:trimethylamine-N-oxide oxidorductase, irreversible | 2 H+ + NADH + Trimethylamine N-oxide → H2O + NAD+ + trimethylamine | cytosol | - | D836_RS0118760 or D836_RS0121565 | -

Genes: D836_RS0121565, D836_RS0118760, WP_001297937.1, D836_RS0110620, D836_RS0102340, WP_001529341.1

Subsystem: Primary amine metabolism